Membrane Lipid Metabolism in an organism or community that the file does not name
Subsystem of SRR9274939.asm1 (Gibbons-Lab/2021_microbiome_course_data), a genome-scale metabolic model of an organism or community that the file does not name. It holds 34 reactions and 4 genes.
The model file names no subsystems; reactions are grouped by the subsystem or pathway that their identifiers have in BiGG, VMH, KEGG or MetaCyc, so a group may be only a fragment of its pathway.

- Acetyl-CoA + Hexanoyl-CoA (n-C6:0CoA) <=> 3-Oxooctanoyl-CoA + CoA in the cytosol. Acetyl-CoA C-acyltransferase (hexanoyl-CoA) (r) (EC 2.3.1.9), no gene assigned.
- 3-Oxooctanoyl-CoA + H+ + NADH <=> (S)-3-Hydroxyoctanoyl-CoA + NAD+ in the cytosol. 3-hydroxyacyl-CoA dehydrogenase (3-oxooctanoyl-CoA) (EC 1.1.1.211, 1.1.1.35), encoded by k141_26_161.
- (S)-3-Hydroxyoctanoyl-CoA <=> H2O + Trans-Oct-2-enoyl-CoA in the cytosol. 3-hydroxyacyl-CoA dehydratase (3-hydroxyoctanoyl-CoA) (EC 4.2.1.17, 4.2.1.74), encoded by k141_26_161.
- FAD + Octanoyl-CoA (n-C8:0CoA) <=> FADH2 + Trans-Oct-2-enoyl-CoA in the cytosol. Acyl-CoA dehydrogenase (octanoyl-CoA) (EC 1.3.3.6, 1.3.8.7, 1.3.8.8, 1.3.99.-, 1.3.99.3), no gene assigned.
- (S)-3-Hydroxyoctanoyl-CoA + NAD+ => 3-Oxooctanoyl-CoA + H+ + NADH in the cytosol. 3-hydroxyacyl-CoA dehydrogenase (3-oxooctanoyl-CoA) (EC 1.1.1.211, 1.1.1.35), encoded by k141_26_161.
- Acetyl-CoA + ATP + Bicarbonate => ADP + H+ + Malonyl CoA + Phosphate in the cytosol. Acetyl-CoA carboxylase (EC 6.4.1.2), encoded by k141_27_7 or k141_27_8 or (k141_27_7 and k141_27_8).
- Acyl carrier protein + Malonyl CoA <=> CoA + Malonyl-[acyl-carrier protein] in the cytosol. Malonyl-CoA-ACP transacylase (EC 2.3.1.-, 2.3.1.0, 2.3.1.39, 2.3.1.85, 2.3.1.86), encoded by k141_27_9.
- Decanoyl-CoA (n-C10:0CoA) + FAD <=> Trans-Dec-2-enoyl-CoA + FADH2 in the cytosol. Acyl-CoA dehydrogenase (decanoyl-CoA) (EC 1.3.99.3), no gene assigned.
- (S)-3-Hydroxydecanoyl-CoA <=> Trans-Dec-2-enoyl-CoA + H2O in the cytosol. 3-hydroxyacyl-CoA dehydratase (3-hydroxydecanoyl-CoA) (EC 4.2.1.17, 4.2.1.74), encoded by k141_26_161.
- Tetradecenoyl-CoA (n-C14:1CoA) <=> Trans-Tetradec-2-enoyl-CoA in the cytosol. 3-cis-2-trans-enoyl-CoA isomerase (EC 5.3.3.8), encoded by k141_26_161.
- (S)-3-Hydroxytetradecanoyl-CoA <=> H2O + Trans-Tetradec-2-enoyl-CoA in the cytosol. 3-hydroxyacyl-CoA dehydratase (3-hydroxytetradecanoyl-CoA) (EC 4.2.1.17, 4.2.1.74), encoded by k141_26_161.
- Hexadecenoyl-CoA (n-C16:1CoA) <=> Trans-Hexadec-2-enoyl-CoA in the cytosol. 3-cis-2-trans-enoyl-CoA isomerase (EC 5.3.3.8), encoded by k141_26_161.
- (S)-3-Hydroxyhexadecanoyl-CoA <=> H2O + Trans-Hexadec-2-enoyl-CoA in the cytosol. 3-hydroxyacyl-CoA dehydratase (3-hydroxyhexadecanoyl-CoA) (EC 4.2.1.17, 4.2.1.74), encoded by k141_26_161.
- Octadecenoyl-CoA (n-C18:1CoA) <=> Trans-Octadec-2-enoyl-CoA in the cytosol. 3-cis-2-trans-enoyl-CoA isomerase (EC 5.3.3.8), encoded by k141_26_161.
- (S)-3-Hydroxyoctadecanoyl-CoA <=> H2O + Trans-Octadec-2-enoyl-CoA in the cytosol. 3-hydroxyacyl-CoA dehydratase (3-hydroxyoctadecanoyl-CoA) (EC 4.2.1.134, 4.2.1.17), encoded by k141_26_161.
- 3-Ocopentanoyl-CoA + H+ + NADH <=> 3-Hydroxypentoyl-CoA + NAD+ in the cytosol. 3-hydroxyacyl-CoA dehydrogenase (3-hydroxyacyl-CoA dehydrogenase (3-oxovaleryl-CoA)), encoded by k141_26_161.
- 3-Hydroxypentoyl-CoA <=> H2O + Pent-2-enoyl-CoA in the cytosol. 3-hydroxyacyl-CoA dehydratase (3-hydroxypentanoyl-CoA), encoded by k141_26_161.
- (S)-3-Hydroxybutanoyl-CoA <=> Crotonoyl-CoA + H2O in the cytosol. 3-hydroxyacyl-CoA dehydratase (3-hydroxybutanoyl-CoA) (EC 4.2.1.150, 4.2.1.17, 4.2.1.55), encoded by k141_26_161.
- (S)-3-Hydroxyhexanoyl-CoA <=> H2O + Trans-Hex-2-enoyl-CoA in the cytosol. 3-hydroxyacyl-CoA dehydratase (3-hydroxyhexanoyl-CoA) (EC 4.2.1.17, 4.2.1.74), encoded by k141_26_161.
- (S)-3-Hydroxydodecanoyl-CoA <=> Trans-Dodec-2-enoyl-CoA + H2O in the cytosol. 3-hydroxyacyl-CoA dehydratase (3-hydroxydodecanoyl-CoA) (EC 4.2.1.17, 4.2.1.74), encoded by k141_26_161.
- Acetoacetyl-CoA + H+ + NADH <=> (S)-3-Hydroxybutanoyl-CoA + NAD+ in the cytosol. 3-hydroxyacyl-CoA dehydrogenase (acetoacetyl-CoA) (EC 1.1.1.35), encoded by k141_26_161.
- (S)-3-Hydroxybutanoyl-CoA + NAD+ => Acetoacetyl-CoA + H+ + NADH in the cytosol. 3-hydroxyacyl-CoA dehydrogenase (acetoacetyl-CoA) (EC 1.1.1.35), encoded by k141_26_161.
- 3-Oxohexanoyl-CoA + H+ + NADH <=> (S)-3-Hydroxyhexanoyl-CoA + NAD+ in the cytosol. 3-hydroxyacyl-CoA dehydrogenase (3-oxohexanoyl-CoA) (EC 1.1.1.211, 1.1.1.35), encoded by k141_26_161.
- (S)-3-Hydroxyhexanoyl-CoA + NAD+ => 3-Oxohexanoyl-CoA + H+ + NADH in the cytosol. 3-hydroxyacyl-CoA dehydrogenase (3-oxohexanoyl-CoA) (EC 1.1.1.211, 1.1.1.35), encoded by k141_26_161.
- 3-Oxodecanoyl-CoA + H+ + NADH <=> (S)-3-Hydroxydecanoyl-CoA + NAD+ in the cytosol. 3-hydroxyacyl-CoA dehydrogenase (3-oxodecanoyl-CoA) (EC 1.1.1.211, 1.1.1.35), encoded by k141_26_161.
- (S)-3-Hydroxydecanoyl-CoA + NAD+ => 3-Oxodecanoyl-CoA + H+ + NADH in the cytosol. 3-hydroxyacyl-CoA dehydrogenase (3-oxodecanoyl-CoA) (EC 1.1.1.211, 1.1.1.35), encoded by k141_26_161.
- 3-Oxododecanoyl-CoA + H+ + NADH <=> (S)-3-Hydroxydodecanoyl-CoA + NAD+ in the cytosol. 3-hydroxyacyl-CoA dehydrogenase (3-oxododecanoyl-CoA) (EC 1.1.1.211, 1.1.1.35), encoded by k141_26_161.
- (S)-3-Hydroxydodecanoyl-CoA + NAD+ => 3-Oxododecanoyl-CoA + H+ + NADH in the cytosol. 3-hydroxyacyl-CoA dehydrogenase (3-oxododecanoyl-CoA) (EC 1.1.1.211, 1.1.1.35), encoded by k141_26_161.
- 3-Oxotetradecanoyl-CoA + H+ + NADH <=> (S)-3-Hydroxytetradecanoyl-CoA + NAD+ in the cytosol. 3-hydroxyacyl-CoA dehydrogenase (3-oxotetradecanoyl-CoA) (EC 1.1.1.211, 1.1.1.35), encoded by k141_26_161.
- (S)-3-Hydroxytetradecanoyl-CoA + NAD+ => 3-Oxotetradecanoyl-CoA + H+ + NADH in the cytosol. 3-hydroxyacyl-CoA dehydrogenase (3-oxotetradecanoyl-CoA) (EC 1.1.1.211, 1.1.1.35), encoded by k141_26_161.
- 3-Oxohexadecanoyl-CoA + H+ + NADH <=> (S)-3-Hydroxyhexadecanoyl-CoA + NAD+ in the cytosol. 3-hydroxyacyl-CoA dehydrogenase (3-oxohexadecanoyl-CoA) (EC 1.1.1.211, 1.1.1.35), encoded by k141_26_161.
- (S)-3-Hydroxyhexadecanoyl-CoA + NAD+ => 3-Oxohexadecanoyl-CoA + H+ + NADH in the cytosol. 3-hydroxyacyl-CoA dehydrogenase (3-oxohexadecanoyl-CoA) (EC 1.1.1.211, 1.1.1.35), encoded by k141_26_161.
- 3-Oxooctadecanoyl-CoA + H+ + NADH <=> (S)-3-Hydroxyoctadecanoyl-CoA + NAD+ in the cytosol. 3-hydroxyacyl-CoA dehydrogenase (3-oxooctadecanoyl-CoA), peroxisomal (EC 1.1.1.35), encoded by k141_26_161.
- (S)-3-Hydroxyoctadecanoyl-CoA + NAD+ => 3-Oxooctadecanoyl-CoA + H+ + NADH in the cytosol. 3-hydroxyacyl-CoA dehydrogenase (3-oxooctadecanoyl-CoA) (EC 1.1.1.35), encoded by k141_26_161.